A KEGG organism pathway
Organism: Paraburkholderia phytofirmans PsJN (Prokaryotes > Bacteria > Betaproteobacteria > Paraburkholderia)
Derived from the reference map by orthology, which does not show that the pathway is active here.
Only part of this genome's gene assignments is listed here.

Reaction sequence 1:
Step 1: Pyruvate => (S)-2-Acetolactate. (S)-2-Acetolactate + CO2 <=> 2 Pyruvate (R00226, EC 2.2.1.6). Catalysed by acetolactate synthase I/II/III large subunit: Bphyt_1248, Bphyt_1328, Bphyt_2119, Bphyt_3885, Bphyt_6335, Bphyt_7065; acetolactate synthase I/III small subunit: Bphyt_1329.
Step 2: (S)-2-Acetolactate <=> 3-Hydroxy-3-methyl-2-oxobutanoic acid (R05071, EC 1.1.1.86). Catalysed by ketol-acid reductoisomerase: Bphyt_1330.
Step 3: 3-Hydroxy-3-methyl-2-oxobutanoic acid => (R)-2,3-Dihydroxy-3-methylbutanoate. (R)-2,3-Dihydroxy-3-methylbutanoate + NADP+ <=> 3-Hydroxy-3-methyl-2-oxobutanoic acid + NADPH + H+ (R04440, EC 1.1.1.86). Catalysed by ketol-acid reductoisomerase: Bphyt_1330.
* Alternative to steps 2-3: (S)-2-Acetolactate => (R)-2,3-Dihydroxy-3-methylbutanoate. (R)-2,3-Dihydroxy-3-methylbutanoate + NADP+ <=> (S)-2-Acetolactate + NADPH + H+ (R04439, EC 1.1.1.86). Catalysed by ketol-acid reductoisomerase: Bphyt_1330.
Step 4: (R)-2,3-Dihydroxy-3-methylbutanoate => 3-Methyl-2-oxobutanoic acid. (R)-2,3-Dihydroxy-3-methylbutanoate <=> 3-Methyl-2-oxobutanoic acid + H2O (R04441, EC 4.2.1.9). Catalysed by dihydroxy-acid dehydratase: Bphyt_0988, Bphyt_2035, Bphyt_5162.
Step 5: 3-Methyl-2-oxobutanoic acid <=> L-Valine. L-Valine + 2-Oxoglutarate <=> 3-Methyl-2-oxobutanoic acid + L-Glutamate (R01214, EC 2.6.1.42). Catalysed by branched-chain amino acid aminotransferase: Bphyt_3280.
Step 6: New starting compound: 2-Oxobutanoate => (S)-2-Aceto-2-hydroxybutanoate. Pyruvate + 2-Oxobutanoate <=> (S)-2-Aceto-2-hydroxybutanoate + CO2 (R08648, EC 2.2.1.6). Catalysed by acetolactate synthase I/II/III large subunit: Bphyt_1248, Bphyt_1328, Bphyt_2119, Bphyt_3885, Bphyt_6335, Bphyt_7065; acetolactate synthase I/III small subunit: Bphyt_1329.
Step 7: (S)-2-Aceto-2-hydroxybutanoate <=> (R)-3-Hydroxy-3-methyl-2-oxopentanoate (R05069, EC 1.1.1.86). Catalysed by ketol-acid reductoisomerase: Bphyt_1330.
Step 8: (R)-3-Hydroxy-3-methyl-2-oxopentanoate => (R)-2,3-Dihydroxy-3-methylpentanoate. (R)-2,3-Dihydroxy-3-methylpentanoate + NADP+ <=> (R)-3-Hydroxy-3-methyl-2-oxopentanoate + NADPH + H+ (R05068, EC 1.1.1.86). Catalysed by ketol-acid reductoisomerase: Bphyt_1330.
Step 9: (R)-2,3-Dihydroxy-3-methylpentanoate => (S)-3-Methyl-2-oxopentanoic acid. (R)-2,3-Dihydroxy-3-methylpentanoate <=> (S)-3-Methyl-2-oxopentanoic acid + H2O (R05070, EC 4.2.1.9). Catalysed by dihydroxy-acid dehydratase: Bphyt_0988, Bphyt_2035, Bphyt_5162.
Step 10: (S)-3-Methyl-2-oxopentanoic acid <=> L-Isoleucine. L-Isoleucine + 2-Oxoglutarate <=> (S)-3-Methyl-2-oxopentanoic acid + L-Glutamate (R02199, EC 2.6.1.42). Catalysed by branched-chain amino acid aminotransferase: Bphyt_3280.

Reaction sequence 2:
Step 1: L-Aspartate => 4-Phospho-L-aspartate. ATP + L-Aspartate <=> ADP + 4-Phospho-L-aspartate (R00480, EC 2.7.2.4). Catalysed by aspartate kinase: Bphyt_2506.
Step 2: 4-Phospho-L-aspartate => L-Aspartate 4-semialdehyde. L-Aspartate 4-semialdehyde + Orthophosphate + NADP+ <=> 4-Phospho-L-aspartate + NADPH + H+ (R02291, EC 1.2.1.11). Catalysed by aspartate-semialdehyde dehydrogenase: Bphyt_6846.
Step 3: L-Aspartate 4-semialdehyde => (2S,4S)-4-Hydroxy-2,3,4,5-tetrahydrodipicolinate. L-Aspartate 4-semialdehyde + Pyruvate <=> (2S,4S)-4-Hydroxy-2,3,4,5-tetrahydrodipicolinate + H2O (R10147, EC 4.3.3.7). Catalysed by 4-hydroxy-tetrahydrodipicolinate synthase: Bphyt_1483, Bphyt_2548, Bphyt_5899, Bphyt_6243.
Step 4: (2S,4S)-4-Hydroxy-2,3,4,5-tetrahydrodipicolinate => 2,3,4,5-Tetrahydrodipicolinate. 2,3,4,5-Tetrahydrodipicolinate + NAD+ + H2O <=> (2S,4S)-4-Hydroxy-2,3,4,5-tetrahydrodipicolinate + NADH + H+ (R04198, EC 1.17.1.8). Catalysed by 4-hydroxy-tetrahydrodipicolinate reductase: Bphyt_3383. Alternatively: 2,3,4,5-Tetrahydrodipicolinate + NADP+ + H2O <=> (2S,4S)-4-Hydroxy-2,3,4,5-tetrahydrodipicolinate + NADPH + H+ (R04199, EC 1.17.1.8). Catalysed by 4-hydroxy-tetrahydrodipicolinate reductase: Bphyt_3383.
Step 5: 2,3,4,5-Tetrahydrodipicolinate => N-Succinyl-2-L-amino-6-oxoheptanedioate. Succinyl-CoA + 2,3,4,5-Tetrahydrodipicolinate + H2O <=> CoA + N-Succinyl-2-L-amino-6-oxoheptanedioate (R04365, EC 2.3.1.117). Catalysed by 2,3,4,5-tetrahydropyridine-2,6-dicarboxylate N-succinyltransferase: Bphyt_2467.
Step 6: N-Succinyl-2-L-amino-6-oxoheptanedioate => N-Succinyl-LL-2,6-diaminoheptanedioate. N-Succinyl-LL-2,6-diaminoheptanedioate + 2-Oxoglutarate <=> N-Succinyl-2-L-amino-6-oxoheptanedioate + L-Glutamate (R04475, EC 2.6.1.17). Catalysed by acetylornithine/N-succinyldiaminopimelate aminotransferase: Bphyt_3139; N-succinyldiaminopimelate aminotransferase: Bphyt_2466.
Step 7: N-Succinyl-LL-2,6-diaminoheptanedioate => LL-2,6-Diaminoheptanedioate. N-Succinyl-LL-2,6-diaminoheptanedioate + H2O <=> Succinate + LL-2,6-Diaminoheptanedioate (R02734, EC 3.5.1.18). Catalysed by succinyl-diaminopimelate desuccinylase: Bphyt_2469.
Step 8: LL-2,6-Diaminoheptanedioate <=> meso-2,6-Diaminoheptanedioate (R02735, EC 5.1.1.7). Catalysed by diaminopimelate epimerase: Bphyt_0349.
Step 9: meso-2,6-Diaminoheptanedioate => L-Lysine. meso-2,6-Diaminoheptanedioate <=> L-Lysine + CO2 (R00451, EC 4.1.1.20). Catalysed by diaminopimelate decarboxylase: Bphyt_0136, Bphyt_3606, Bphyt_7089.

Reaction sequence 3:
Step 1: Phosphoenolpyruvate + D-Erythrose 4-phosphate => 2-Dehydro-3-deoxy-D-arabino-heptonate 7-phosphate. Phosphoenolpyruvate + D-Erythrose 4-phosphate + H2O <=> 2-Dehydro-3-deoxy-D-arabino-heptonate 7-phosphate + Orthophosphate (R01826, EC 2.5.1.54). Catalysed by 3-deoxy-7-phosphoheptulonate synthase: Bphyt_0725, Bphyt_4683.
Step 2: 2-Dehydro-3-deoxy-D-arabino-heptonate 7-phosphate => 3-Dehydroquinate. 2-Dehydro-3-deoxy-D-arabino-heptonate 7-phosphate <=> 3-Dehydroquinate + Orthophosphate (R03083, EC 4.2.3.4). Catalysed by 3-dehydroquinate synthase: Bphyt_3597.
Step 3: 3-Dehydroquinate => 3-Dehydroshikimate. 3-Dehydroquinate <=> 3-Dehydroshikimate + H2O (R03084, EC 4.2.1.10). Catalysed by 3-dehydroquinate dehydratase II: Bphyt_3425, Bphyt_4106, Bphyt_4568, Bphyt_5818.
Step 4: 3-Dehydroshikimate => Shikimate. Shikimate + NADP+ <=> 3-Dehydroshikimate + NADPH + H+ (R02413, EC 1.1.1.25). Catalysed by shikimate dehydrogenase: Bphyt_3419, Bphyt_5512.
Step 5: Shikimate => Shikimate 3-phosphate. ATP + Shikimate <=> ADP + Shikimate 3-phosphate (R02412, EC 2.7.1.71). Catalysed by shikimate kinase: Bphyt_3598.
Step 6: Shikimate 3-phosphate => 5-O-(1-Carboxyvinyl)-3-phosphoshikimate. Phosphoenolpyruvate + Shikimate 3-phosphate <=> Orthophosphate + 5-O-(1-Carboxyvinyl)-3-phosphoshikimate (R03460, EC 2.5.1.19). Catalysed by 3-phosphoshikimate 1-carboxyvinyltransferase: Bphyt_3003.
Step 7: 5-O-(1-Carboxyvinyl)-3-phosphoshikimate => Chorismate. 5-O-(1-Carboxyvinyl)-3-phosphoshikimate <=> Chorismate + Orthophosphate (R01714, EC 4.2.3.5). Catalysed by chorismate synthase: Bphyt_2767.

Reaction sequence 4 (genes listed for only part of it):
Step 1: 5-Phospho-alpha-D-ribose 1-diphosphate => 1-(5-Phospho-D-ribosyl)-ATP. 1-(5-Phospho-D-ribosyl)-ATP + Diphosphate <=> ATP + 5-Phospho-alpha-D-ribose 1-diphosphate (R01071, EC 2.4.2.17). Catalysed by ATP phosphoribosyltransferase: Bphyt_3561; ATP phosphoribosyltransferase regulatory subunit: Bphyt_2531.
Step 2: 1-(5-Phospho-D-ribosyl)-ATP => Phosphoribosyl-AMP. 1-(5-Phospho-D-ribosyl)-ATP + H2O <=> Phosphoribosyl-AMP + Diphosphate (R04035, EC 3.6.1.31). Catalysed by phosphoribosyl-ATP pyrophosphohydrolase: Bphyt_3552.
Step 3: Phosphoribosyl-AMP => 5-(5-Phospho-D-ribosylaminoformimino)-1-(5-phosphoribosyl)-imidazole-4-carboxamide. Phosphoribosyl-AMP + H2O <=> 5-(5-Phospho-D-ribosylaminoformimino)-1-(5-phosphoribosyl)-imidazole-4-carboxamide (R04037, EC 3.5.4.19). Catalysed by phosphoribosyl-AMP cyclohydrolase: Bphyt_3553.
Step 4: 5-(5-Phospho-D-ribosylaminoformimino)-1-(5-phosphoribosyl)-imidazole-4-carboxamide <=> N-(5'-Phospho-D-1'-ribulosylformimino)-5-amino-1-(5''-phospho-D-ribosyl)-4-imidazolecarboxamide (R04640, EC 5.3.1.16). Catalysed by phosphoribosylformimino-5-aminoimidazole carboxamide ribotide isomerase: Bphyt_3555.
Step 5: N-(5'-Phospho-D-1'-ribulosylformimino)-5-amino-1-(5''-phospho-D-ribosyl)-4-imidazolecarboxamide => D-erythro-1-(Imidazol-4-yl)glycerol 3-phosphate. N-(5'-Phospho-D-1'-ribulosylformimino)-5-amino-1-(5''-phospho-D-ribosyl)-4-imidazolecarboxamide + L-Glutamine <=> D-erythro-1-(Imidazol-4-yl)glycerol 3-phosphate + 1-(5'-Phosphoribosyl)-5-amino-4-imidazolecarboxamide + L-Glutamate (R04558, EC 4.3.2.10). Catalysed by imidazole glycerol-phosphate synthase subunit HisF: Bphyt_3554; imidazole glycerol-phosphate synthase subunit HisH: Bphyt_3556.
Step 6: D-erythro-1-(Imidazol-4-yl)glycerol 3-phosphate => 3-(Imidazol-4-yl)-2-oxopropyl phosphate. D-erythro-1-(Imidazol-4-yl)glycerol 3-phosphate <=> 3-(Imidazol-4-yl)-2-oxopropyl phosphate + H2O (R03457, EC 4.2.1.19). Catalysed by imidazoleglycerol-phosphate dehydratase: Bphyt_3558.
Step 7: 3-(Imidazol-4-yl)-2-oxopropyl phosphate => L-Histidinol phosphate. L-Histidinol phosphate + 2-Oxoglutarate <=> 3-(Imidazol-4-yl)-2-oxopropyl phosphate + L-Glutamate (R03243, EC 2.6.1.9). Catalysed by histidinol-phosphate aminotransferase: Bphyt_0582, Bphyt_3005, Bphyt_3559.
Step 8: L-Histidinol phosphate => L-Histidinol. Reaction R03013.
Step 9: L-Histidinol => L-Histidinal. L-Histidinol + NAD+ <=> L-Histidinal + NADH + H+ (R03012, EC 1.1.1.23). Catalysed by histidinol dehydrogenase: Bphyt_3560.
Step 10: L-Histidinal => L-Histidine. L-Histidinal + H2O + NAD+ <=> L-Histidine + NADH + H+ (R01163, EC 1.1.1.23). Catalysed by histidinol dehydrogenase: Bphyt_3560.

Reaction sequence 5:
Step 1: Chorismate => Anthranilate. Chorismate + Ammonia <=> Anthranilate + Pyruvate + H2O (R00985, EC 4.1.3.27). Catalysed by anthranilate synthase component I: Bphyt_3496; anthranilate synthase component II: Bphyt_3497. Alternatively: Chorismate + L-Glutamine <=> Anthranilate + Pyruvate + L-Glutamate (R00986, EC 4.1.3.27). Catalysed by anthranilate synthase component I: Bphyt_3496; anthranilate synthase component II: Bphyt_3497.
Step 2: Anthranilate => N-(5-Phospho-D-ribosyl)anthranilate. N-(5-Phospho-D-ribosyl)anthranilate + Diphosphate <=> Anthranilate + 5-Phospho-alpha-D-ribose 1-diphosphate (R01073, EC 2.4.2.18). Catalysed by anthranilate phosphoribosyltransferase: Bphyt_3498.
Step 3: N-(5-Phospho-D-ribosyl)anthranilate <=> 1-(2-Carboxyphenylamino)-1-deoxy-D-ribulose 5-phosphate (R03509, EC 5.3.1.24). Catalysed by phosphoribosylanthranilate isomerase: Bphyt_6843.
Step 4: 1-(2-Carboxyphenylamino)-1-deoxy-D-ribulose 5-phosphate => Indoleglycerol phosphate. 1-(2-Carboxyphenylamino)-1-deoxy-D-ribulose 5-phosphate <=> Indoleglycerol phosphate + CO2 + H2O (R03508, EC 4.1.1.48). Catalysed by indole-3-glycerol phosphate synthase: Bphyt_3499.
Step 5: Indoleglycerol phosphate => L-Tryptophan. L-Serine + Indoleglycerol phosphate <=> L-Tryptophan + D-Glyceraldehyde 3-phosphate + H2O (R02722, EC 4.2.1.20). Catalysed by tryptophan synthase alpha chain: Bphyt_6840; tryptophan synthase beta chain: Bphyt_6842.

Reaction sequence 6:
Step 1: L-Glutamate => N-Acetyl-L-glutamate. Acetyl-CoA + L-Glutamate <=> CoA + N-Acetyl-L-glutamate (R00259, EC 2.3.1.1). Catalysed by glutamate N-acetyltransferase / amino-acid N-acetyltransferase: Bphyt_3460; amino-acid N-acetyltransferase: Bphyt_2623.
Step 2: N-Acetyl-L-glutamate => N-Acetyl-L-glutamate 5-phosphate. ATP + N-Acetyl-L-glutamate <=> ADP + N-Acetyl-L-glutamate 5-phosphate (R02649, EC 2.7.2.8). Catalysed by acetylglutamate kinase: Bphyt_0338.
Step 3: N-Acetyl-L-glutamate 5-phosphate => N-Acetyl-L-glutamate 5-semialdehyde. N-Acetyl-L-glutamate 5-semialdehyde + Orthophosphate + NADP+ <=> N-Acetyl-L-glutamate 5-phosphate + NADPH + H+ (R03443, EC 1.2.1.38). Catalysed by N-acetyl-gamma-glutamyl-phosphate reductase: Bphyt_3680.
Step 4: N-Acetyl-L-glutamate 5-semialdehyde => N-Acetylornithine. N-Acetylornithine + 2-Oxoglutarate <=> N-Acetyl-L-glutamate 5-semialdehyde + L-Glutamate (R02283, EC 2.6.1.11). Catalysed by acetylornithine/N-succinyldiaminopimelate aminotransferase: Bphyt_3139.
Step 5: N-Acetylornithine => L-Ornithine. N-Acetylornithine + H2O <=> Acetate + L-Ornithine (R00669, EC 3.5.1.16). Catalysed by acetylornithine deacetylase: Bphyt_1873, Bphyt_2365. Alternatively: N-Acetylornithine + L-Glutamate <=> L-Ornithine + N-Acetyl-L-glutamate (R02282, EC 2.3.1.35). Catalysed by glutamate N-acetyltransferase / amino-acid N-acetyltransferase: Bphyt_3460.

Reaction sequence 7:
Step 1: Glycerone phosphate <=> D-Glyceraldehyde 3-phosphate. D-Glyceraldehyde 3-phosphate <=> Glycerone phosphate (R01015, EC 5.3.1.1). Catalysed by triosephosphate isomerase (TIM): Bphyt_1341.
Step 2: D-Glyceraldehyde 3-phosphate <=> 3-Phospho-D-glyceroyl phosphate. D-Glyceraldehyde 3-phosphate + Orthophosphate + NAD+ <=> 3-Phospho-D-glyceroyl phosphate + NADH + H+ (R01061, EC 1.2.1.12). Catalysed by glyceraldehyde 3-phosphate dehydrogenase (phosphorylating): Bphyt_3390.
Step 3: 3-Phospho-D-glyceroyl phosphate <=> 3-Phospho-D-glycerate. ATP + 3-Phospho-D-glycerate <=> ADP + 3-Phospho-D-glyceroyl phosphate (R01512, EC 2.7.2.3). Catalysed by phosphoglycerate kinase: Bphyt_3277.
Step 4: 3-Phospho-D-glycerate <=> 2-Phospho-D-glycerate. 2-Phospho-D-glycerate <=> 3-Phospho-D-glycerate (R01518, EC 5.4.2.11). Catalysed by 2,3-bisphosphoglycerate-dependent phosphoglycerate mutase: Bphyt_0534; 2,3-bisphosphoglycerate-dependent phosphoglycerate mutase: Bphyt_3348.
Step 5: 2-Phospho-D-glycerate <=> Phosphoenolpyruvate. 2-Phospho-D-glycerate <=> Phosphoenolpyruvate + H2O (R00658, EC 4.2.1.11). Catalysed by enolase 1/2/3: Bphyt_2560.
Step 6: Phosphoenolpyruvate => Pyruvate. ATP + Pyruvate <=> ADP + Phosphoenolpyruvate (R00200, EC 2.7.1.40). Catalysed by pyruvate kinase: Bphyt_3276.

Reaction sequence 8:
Step 1: L-Aspartate => 4-Phospho-L-aspartate. Reaction R00480 (Bphyt_2506), as in step 1 of reaction sequence 2.
Step 2: 4-Phospho-L-aspartate => L-Aspartate 4-semialdehyde. Reaction R02291 (Bphyt_6846), as in step 2 of reaction sequence 2.
Step 3: L-Aspartate 4-semialdehyde => L-Homoserine. L-Homoserine + NAD+ <=> L-Aspartate 4-semialdehyde + NADH + H+ (R01773, EC 1.1.1.3). Catalysed by homoserine dehydrogenase: Bphyt_1806. Alternatively: L-Homoserine + NADP+ <=> L-Aspartate 4-semialdehyde + NADPH + H+ (R01775, EC 1.1.1.3). Catalysed by homoserine dehydrogenase: Bphyt_1806.
Step 4: L-Homoserine => O-Phospho-L-homoserine. ATP + L-Homoserine <=> ADP + O-Phospho-L-homoserine (R01771, EC 2.7.1.39). Catalysed by homoserine kinase type II: Bphyt_6795.
Step 5: O-Phospho-L-homoserine => L-Threonine. O-Phospho-L-homoserine + H2O <=> L-Threonine + Orthophosphate (R01466, EC 4.2.3.1). Catalysed by threonine synthase: Bphyt_1807.

Reaction sequence 9:
Step 1: D-Fructose 6-phosphate + D-Glyceraldehyde 3-phosphate <=> D-Erythrose 4-phosphate + D-Xylulose 5-phosphate (R01067, EC 2.2.1.1). Catalysed by transketolase: Bphyt_3391, Bphyt_5299, Bphyt_6138, Bphyt_6139, Bphyt_6143.
Step 2: D-Erythrose 4-phosphate + D-Fructose 6-phosphate <=> Sedoheptulose 7-phosphate + D-Glyceraldehyde 3-phosphate. Sedoheptulose 7-phosphate + D-Glyceraldehyde 3-phosphate <=> D-Erythrose 4-phosphate + D-Fructose 6-phosphate (R08575, EC 2.2.1.2). Catalysed by transaldolase: Bphyt_1228.
Step 3: Sedoheptulose 7-phosphate + D-Glyceraldehyde 3-phosphate <=> D-Ribose 5-phosphate + D-Xylulose 5-phosphate (R01641, EC 2.2.1.1). Catalysed by transketolase: Bphyt_3391, Bphyt_5299, Bphyt_6138, Bphyt_6139, Bphyt_6143.
Step 4: D-Xylulose 5-phosphate <=> D-Ribulose 5-phosphate. D-Ribulose 5-phosphate <=> D-Xylulose 5-phosphate (R01529, EC 5.1.3.1). Catalysed by ribulose-phosphate 3-epimerase: Bphyt_3494.
Step 5: D-Ribulose 5-phosphate <=> D-Ribose 5-phosphate. D-Ribose 5-phosphate <=> D-Ribulose 5-phosphate (R01056, EC 5.3.1.6). Catalysed by ribose 5-phosphate isomerase A: Bphyt_1709.

Reaction sequence 10:
Step 1: 3-Phospho-D-glycerate <=> 3-Phosphonooxypyruvate. 3-Phospho-D-glycerate + NAD+ <=> 3-Phosphonooxypyruvate + NADH + H+ (R01513, EC 1.1.1.95). Catalysed by D-3-phosphoglycerate dehydrogenase / 2-oxoglutarate reductase: Bphyt_0303, Bphyt_6458.
Step 2: 3-Phosphonooxypyruvate <=> O-Phospho-L-serine. O-Phospho-L-serine + 2-Oxoglutarate <=> 3-Phosphonooxypyruvate + L-Glutamate (R04173, EC 2.6.1.52). Catalysed by phosphoserine aminotransferase: Bphyt_3007.
Step 3: O-Phospho-L-serine => L-Serine. O-Phospho-L-serine + H2O <=> L-Serine + Orthophosphate (R00582, EC 3.1.3.3). Catalysed by phosphoserine phosphatase: Bphyt_1855.

Reaction sequence 11:
Step 1: Chorismate <=> Prephenate (R01715, EC 5.4.99.5). Catalysed by chorismate mutase: Bphyt_3076; chorismate mutase / prephenate dehydratase: Bphyt_3006.
Step 2: Prephenate => Phenylpyruvate. Prephenate <=> Phenylpyruvate + H2O + CO2 (R01373, EC 4.2.1.51, 4.2.1.91). Catalysed by cyclohexadienyl dehydratase: Bphyt_3891; chorismate mutase / prephenate dehydratase: Bphyt_3006.
Step 3: Phenylpyruvate => L-Phenylalanine. L-Phenylalanine + 2-Oxoglutarate <=> Phenylpyruvate + L-Glutamate (R00694, EC 2.6.1.57, 2.6.1.9). Catalysed by histidinol-phosphate aminotransferase: Bphyt_0582, Bphyt_3005, Bphyt_3559; aromatic-amino-acid transaminase: Bphyt_1395, Bphyt_5384, Bphyt_6526.

Reaction sequence 12:
Step 1: Chorismate => Prephenate. Reaction R01715 (Bphyt_3076, Bphyt_3006), as in step 1 of reaction sequence 11.
Step 2: Prephenate => 3-(4-Hydroxyphenyl)pyruvate. Prephenate + NAD+ <=> 3-(4-Hydroxyphenyl)pyruvate + CO2 + NADH + H+ (R01728, EC 1.3.1.12). Catalysed by prephenate dehydrogenase: Bphyt_3004.
Step 3: 3-(4-Hydroxyphenyl)pyruvate => L-Tyrosine. L-Tyrosine + 2-Oxoglutarate <=> 3-(4-Hydroxyphenyl)pyruvate + L-Glutamate (R00734, EC 2.6.1.57, 2.6.1.9). Catalysed by histidinol-phosphate aminotransferase: Bphyt_0582, Bphyt_3005, Bphyt_3559; aromatic-amino-acid transaminase: Bphyt_1395, Bphyt_5384, Bphyt_6526.

Reaction sequence 13:
Step 1: Oxaloacetate + Acetyl-CoA => Citrate. Citrate + CoA <=> Acetyl-CoA + H2O + Oxaloacetate (R00351, EC 2.3.3.1, 2.3.3.5). Catalysed by citrate synthase: Bphyt_3184, Bphyt_4213, Bphyt_5525, Bphyt_6851; 2-methylcitrate synthase: Bphyt_6081, Bphyt_6860.
Step 2: Citrate => Isocitrate. Citrate <=> cis-Aconitate + H2O (R01325, EC 4.2.1.3). Catalysed by aconitate hydratase 2 / 2-methylisocitrate dehydratase: Bphyt_2047; aconitate hydratase A / 2-methylisocitrate dehydratase: Bphyt_6863. Then: Isocitrate <=> cis-Aconitate + H2O (R01900, EC 4.2.1.3). Catalysed by aconitate hydratase 2 / 2-methylisocitrate dehydratase: Bphyt_2047; aconitate hydratase A / 2-methylisocitrate dehydratase: Bphyt_6863. Alternatively: Citrate <=> Isocitrate (R01324, EC 4.2.1.3). Catalysed by aconitate hydratase 2 / 2-methylisocitrate dehydratase: Bphyt_2047; aconitate hydratase A / 2-methylisocitrate dehydratase: Bphyt_6863.
Step 3: Isocitrate => 2-Oxoglutarate. Isocitrate + NADP+ <=> Oxalosuccinate + NADPH + H+ (R01899, EC 1.1.1.42). Catalysed by isocitrate dehydrogenase: Bphyt_3169, Bphyt_4080. Then: Oxalosuccinate <=> 2-Oxoglutarate + CO2 (R00268, EC 1.1.1.42). Catalysed by isocitrate dehydrogenase: Bphyt_3169, Bphyt_4080. Alternatively: Isocitrate + NADP+ <=> 2-Oxoglutarate + CO2 + NADPH + H+ (R00267, EC 1.1.1.42). Catalysed by isocitrate dehydrogenase: Bphyt_3169, Bphyt_4080.

Reaction sequence 14:
Step 1: L-Glutamate => L-Glutamyl 5-phosphate. ATP + L-Glutamate <=> ADP + L-Glutamyl 5-phosphate (R00239, EC 2.7.2.11). Catalysed by glutamate 5-kinase: Bphyt_3446.
Step 2: L-Glutamyl 5-phosphate => L-Glutamate 5-semialdehyde. L-Glutamate 5-semialdehyde + Orthophosphate + NADP+ <=> L-Glutamyl 5-phosphate + NADPH + H+ (R03313, EC 1.2.1.41). Catalysed by glutamate-5-semialdehyde dehydrogenase: Bphyt_3377.
Step 3: L-Glutamate 5-semialdehyde => (S)-1-Pyrroline-5-carboxylate. L-Glutamate 5-semialdehyde <=> (S)-1-Pyrroline-5-carboxylate + H2O (R03314). Non-enzymatic.
Step 4: (S)-1-Pyrroline-5-carboxylate => L-Proline. L-Proline + NADP+ <=> (S)-1-Pyrroline-5-carboxylate + NADPH + H+ (R01251, EC 1.5.1.2). Catalysed by pyrroline-5-carboxylate reductase: Bphyt_0716.

Reaction sequence 15:
Step 1: Carbamoyl phosphate + L-Ornithine => L-Citrulline. Carbamoyl phosphate + L-Ornithine <=> Orthophosphate + L-Citrulline (R01398, EC 2.1.3.3). Catalysed by ornithine carbamoyltransferase: Bphyt_3205, Bphyt_5576.
Step 2: L-Citrulline + L-Aspartate => N-(L-Arginino)succinate. ATP + L-Citrulline + L-Aspartate <=> AMP + Diphosphate + N-(L-Arginino)succinate (R01954, EC 6.3.4.5). Catalysed by argininosuccinate synthase: Bphyt_3206.
Step 3: N-(L-Arginino)succinate => L-Arginine + Fumarate. N-(L-Arginino)succinate <=> Fumarate + L-Arginine (R01086, EC 4.3.2.1). Catalysed by argininosuccinate lyase: Bphyt_1065.

Reaction sequence 16 (genes listed for only part of it):
Step 1: L-Aspartate => 4-Phospho-L-aspartate. Reaction R00480 (Bphyt_2506), as in step 1 of reaction sequence 2.
Step 2: 4-Phospho-L-aspartate => L-Aspartate 4-semialdehyde. Reaction R02291 (Bphyt_6846), as in step 2 of reaction sequence 2.
Step 3: L-Aspartate 4-semialdehyde => L-Homoserine. Reaction R01773 (Bphyt_1806), as in step 3 of reaction sequence 8. Alternatively: Reaction R01775 (Bphyt_1806), as in step 3 of reaction sequence 8.
Step 4: L-Homoserine => O-Succinyl-L-homoserine. Succinyl-CoA + L-Homoserine <=> CoA + O-Succinyl-L-homoserine (R01777, EC 2.3.1.46). Catalysed by homoserine O-acetyltransferase/O-succinyltransferase: Bphyt_0335.
Step 5: O-Succinyl-L-homoserine => L-Cystathionine. Reaction R03260.
Step 6: From the product of step 3: L-Homoserine => O-Phospho-L-homoserine. Reaction R01771 (Bphyt_6795), as in step 4 of reaction sequence 8.
Step 7: O-Phospho-L-homoserine => L-Cystathionine. Reaction R13363.
Step 8: L-Cystathionine => L-Homocysteine. L-Cystathionine + H2O <=> L-Homocysteine + Ammonia + Pyruvate (R01286, EC 4.4.1.13). Catalysed by cysteine-S-conjugate beta-lyase: Bphyt_1852.
Step 9: L-Homocysteine => L-Methionine. 5-Methyltetrahydrofolate + L-Homocysteine <=> Tetrahydrofolate + L-Methionine (R00946, EC 2.1.1.13). Catalysed by 5-methyltetrahydrofolate--homocysteine methyltransferase: Bphyt_0476, Bphyt_0477. Alternatively: 5-Methyltetrahydropteroyltri-L-glutamate + L-Homocysteine <=> Tetrahydropteroyltri-L-glutamate + L-Methionine (R04405, EC 2.1.1.14). Catalysed by 5-methyltetrahydropteroyltriglutamate--homocysteine methyltransferase: Bphyt_5364.

Reaction sequence 17 (genes listed for only part of it):
Step 1: Pyruvate => (R)-2-Methylmalate. Reaction R07399.
Step 2: (R)-2-Methylmalate => 2-Methylmaleate. (R)-2-Methylmalate <=> 2-Methylmaleate + H2O (R03896, EC 4.2.1.35). Catalysed by 3-isopropylmalate/(R)-2-methylmalate dehydratase large subunit: Bphyt_2731, Bphyt_4646, Bphyt_6850; 3-isopropylmalate/(R)-2-methylmalate dehydratase small subunit: Bphyt_2730, Bphyt_6848.
Step 3: 2-Methylmaleate => D-erythro-3-Methylmalate. 2-Methylmaleate + H2O <=> D-erythro-3-Methylmalate (R03898, EC 4.2.1.35). Catalysed by 3-isopropylmalate/(R)-2-methylmalate dehydratase large subunit: Bphyt_2731, Bphyt_4646, Bphyt_6850; 3-isopropylmalate/(R)-2-methylmalate dehydratase small subunit: Bphyt_2730, Bphyt_6848.
Step 4: D-erythro-3-Methylmalate => 2-Oxobutanoate. 2-Oxobutanoate + CO2 + NADH + H+ <=> D-erythro-3-Methylmalate + NAD+ (R00994, EC 1.1.1.85). Catalysed by 3-isopropylmalate dehydrogenase: Bphyt_6847.

Further reactions:
* N-Acetyl-L-citrulline => L-Citrulline. N-Acetyl-L-citrulline + H2O <=> Acetate + L-Citrulline (R09107, EC 3.5.1.16). Catalysed by acetylornithine deacetylase: Bphyt_1873, Bphyt_2365.
* L-Threonine => 2-Oxobutanoate. L-Threonine <=> 2-Oxobutanoate + Ammonia (R00996, EC 4.3.1.19). Catalysed by threonine dehydratase: Bphyt_0645, Bphyt_1872, Bphyt_2231.
* L-Methionine => S-Adenosyl-L-methionine. Orthophosphate + Diphosphate + S-Adenosyl-L-methionine <=> ATP + L-Methionine + H2O (R00177, EC 2.5.1.6). Catalysed by S-adenosylmethionine synthetase: Bphyt_0351.
* S-Adenosyl-L-homocysteine => S-Ribosyl-L-homocysteine. S-Adenosyl-L-homocysteine + H2O <=> S-Ribosyl-L-homocysteine + Adenine (R00194, EC 3.2.2.9). Catalysed by adenosylhomocysteine nucleosidase: Bphyt_2796.
* D-Fructose 1,6-bisphosphate <=> D-Glyceraldehyde 3-phosphate. D-Fructose 1,6-bisphosphate <=> Glycerone phosphate + D-Glyceraldehyde 3-phosphate (R01068, EC 4.1.2.13). Catalysed by fructose-bisphosphate aldolase, class I: Bphyt_2128; fructose-bisphosphate aldolase, class II: Bphyt_3275.
* Prephenate => L-Arogenate. Oxaloacetate + L-Arogenate <=> L-Aspartate + Prephenate (R01731, EC 2.6.1.57). Catalysed by aromatic-amino-acid transaminase: Bphyt_1395, Bphyt_5384, Bphyt_6526.
* L-Arogenate => L-Phenylalanine. L-Arogenate <=> L-Phenylalanine + H2O + CO2 (R00691, EC 4.2.1.51, 4.2.1.91). Catalysed by cyclohexadienyl dehydratase: Bphyt_3891; chorismate mutase / prephenate dehydratase: Bphyt_3006.
* L-Serine => O-Acetyl-L-serine. L-Serine + Acetyl-CoA <=> O-Acetyl-L-serine + CoA (R00586, EC 2.3.1.30). Catalysed by serine O-acetyltransferase: Bphyt_2515, Bphyt_4287, Bphyt_6012.
* D-Ribose 5-phosphate => 5-Phospho-alpha-D-ribose 1-diphosphate. ATP + D-Ribose 5-phosphate <=> AMP + 5-Phospho-alpha-D-ribose 1-diphosphate (R01049, EC 2.7.6.1). Catalysed by ribose-phosphate pyrophosphokinase: Bphyt_0585.
* 3-Methyl-2-oxobutanoic acid => alpha-Isopropylmalate. alpha-Isopropylmalate + CoA <=> Acetyl-CoA + 3-Methyl-2-oxobutanoic acid + H2O (R01213, EC 2.3.3.13). Catalysed by 2-isopropylmalate synthase: Bphyt_0573, Bphyt_1333, Bphyt_2683.
* alpha-Isopropylmalate => (2R,3S)-3-Isopropylmalate. (2R,3S)-3-Isopropylmalate <=> alpha-Isopropylmalate (R10170, EC 4.2.1.33). Catalysed by 3-isopropylmalate/(R)-2-methylmalate dehydratase large subunit: Bphyt_2731, Bphyt_4646, Bphyt_6850; 3-isopropylmalate/(R)-2-methylmalate dehydratase small subunit: Bphyt_2730, Bphyt_6848.
* (2R,3S)-3-Isopropylmalate => 4-Methyl-2-oxopentanoate. (2R,3S)-3-Isopropylmalate + NAD+ <=> 4-Methyl-2-oxopentanoate + CO2 + NADH + H+ (R10052, EC 1.1.1.85). Catalysed by 3-isopropylmalate dehydrogenase: Bphyt_6847.
* L-Aspartate => L-Alanine. L-Aspartate <=> L-Alanine + CO2 (R00397, EC 4.1.1.12). Catalysed by aspartate 4-decarboxylase: Bphyt_0790.
* L-Glutamate => L-Glutamine. ATP + L-Glutamate + Ammonia <=> ADP + Orthophosphate + L-Glutamine (R00253, EC 6.3.1.2). Catalysed by glutamine synthetase: Bphyt_2006, Bphyt_2615, Bphyt_4666.
* L-Glutamine => L-Glutamate. 2 L-Glutamate + NADP+ <=> L-Glutamine + 2-Oxoglutarate + NADPH + H+ (R00114, EC 1.4.1.13). Catalysed by glutamate synthase (NADPH) large chain: Bphyt_3591; glutamate synthase (NADPH) small chain: Bphyt_3590.
* L-Threonine <=> Glycine. L-Threonine <=> Glycine + Acetaldehyde (R00751, EC 4.1.2.48). Catalysed by threonine aldolase: Bphyt_2821, Bphyt_5968.
* Glycine <=> L-Serine. 5,10-Methylenetetrahydrofolate + Glycine + H2O <=> Tetrahydrofolate + L-Serine (R00945, EC 2.1.2.1). Catalysed by glycine hydroxymethyltransferase: Bphyt_0271, Bphyt_0765, Bphyt_5063.
* L-Serine => Pyruvate. L-Serine <=> Pyruvate + Ammonia (R00220, EC 4.3.1.17, 4.3.1.19). Catalysed by L-serine dehydratase: Bphyt_3884, Bphyt_5047; threonine dehydratase: Bphyt_0645, Bphyt_1872, Bphyt_2231.
* 2-Oxoglutarate <=> L-Glutamate. L-Alanine + 2-Oxoglutarate <=> Pyruvate + L-Glutamate (R00258, EC 2.6.1.2). Catalysed by alanine-synthesizing transaminase: Bphyt_1805.
* (S)-1-Pyrroline-5-carboxylate => L-Proline. L-Proline + NAD+ <=> (S)-1-Pyrroline-5-carboxylate + NADH + H+ (R01248, EC 1.5.1.2). Catalysed by pyrroline-5-carboxylate reductase: Bphyt_0716.
* L-Phenylalanine => L-Tyrosine. Tetrahydrobiopterin + L-Phenylalanine + Oxygen <=> Dihydrobiopterin + L-Tyrosine + H2O (R01795, EC 1.14.16.1). Catalysed by phenylalanine-4-hydroxylase: Bphyt_3921.
* O-Acetyl-L-serine => S-Sulfo-L-cysteine. O-Acetyl-L-serine + Thiosulfate <=> S-Sulfo-L-cysteine + Acetate (R03132, EC 2.5.1.144). Catalysed by S-sulfo-L-cysteine synthase (O-acetyl-L-serine-dependent): Bphyt_2993.
* L-Histidinol => L-Histidine. L-Histidinol + 2 NAD+ + H2O <=> L-Histidine + 2 NADH + 2 H+ (R01158, EC 1.1.1.23). Catalysed by histidinol dehydrogenase: Bphyt_3560.
* L-Leucine <=> 4-Methyl-2-oxopentanoate. L-Leucine + 2-Oxoglutarate <=> 4-Methyl-2-oxopentanoate + L-Glutamate (R01090, EC 2.6.1.42). Catalysed by branched-chain amino acid aminotransferase: Bphyt_3280.

The pathway described above: Biosynthesis of amino acids - Paraburkholderia phytofirmans PsJN
KEGG pathway bpy01230
Class: Pathway map

Modules complete in this genome:
* Valine/isoleucine biosynthesis, pyruvate => valine / 2-oxobutanoate => isoleucine (M00019)
* Serine biosynthesis, glycerate-3P => serine (M00020)
* Shikimate pathway, phosphoenolpyruvate + erythrose-4P => chorismate (M00022)
* Tryptophan biosynthesis, chorismate => tryptophan (M00023)
* Phenylalanine biosynthesis, chorismate => phenylpyruvate => phenylalanine (M00024)
* Tyrosine biosynthesis, chorismate => HPP => tyrosine (M00025)
* Histidine biosynthesis, PRPP => histidine (M00026)
* Ornithine biosynthesis, glutamate => ornithine (M00028)
* Citrate cycle, first carbon oxidation, oxaloacetate => 2-oxoglutarate (M00010)
* Glycolysis, core module involving three-carbon compounds (M00002)
* PRPP biosynthesis, ribose-5P => PRPP (M00005)
* Pentose phosphate pathway, non-oxidative phase, fructose-6P => ribose-5P (M00007)
* Proline biosynthesis, glutamate => proline (M00015)
* Lysine biosynthesis, succinyl-DAP pathway, aspartate => lysine (M00016)
* Threonine biosynthesis, aspartate => homoserine => threonine (M00018)
* Isoleucine biosynthesis, threonine => 2-oxobutanoate => isoleucine (M00570)
* Leucine biosynthesis, 2-oxoisovalerate => 2-oxoisocaproate (M00432)
* Arginine biosynthesis, ornithine => arginine (M00844)
